# Cardiolipin Biosynthesis CL(18:1(9Z)/18:2(9Z,12Z)/20:2(11Z,14Z)/14:0) (SMP0292301)

Organism: Mus musculus
Category: Metabolite Pathway / Metabolic

## Summary
Cardiolipin (CL) is an important component of the inner mitochondrial membrane where it constitutes about 20% of the total lipid composition. It is essential for the optimal function of numerous enzymes that are involved in mitochondrial energy metabolism (Wikipedia). Cardiolipin biosynthesis occurs mainly in the mitochondria, but there also exists an alternative synthesis route for CDP-diacylglycerol that takes place in the endoplasmic reticulum. This second route may supplement this pathway. All membrane-localized enzymes are coloured dark green in the image. First, dihydroxyacetone phosphate (or glycerone phosphate) from glycolysis is used by the cytosolic enzyme glycerol-3-phosphate dehydrogenase [NAD(+)] to synthesize sn-glycerol 3-phosphate. Second, the mitochondrial outer membrane enzyme glycerol-3-phosphate acyltransferase esterifies an acyl-group to the sn-1 position of sn-glycerol 3-phosphate to form 1-acyl-sn-glycerol 3-phosphate (lysophosphatidic acid or LPA). Third, the enzyme 1-acyl-sn-glycerol-3-phosphate acyltransferase converts LPA into phosphatidic acid (PA or 1,2-diacyl-sn-glycerol 3-phosphate) by esterifying an acyl-group to the sn-2 position of the glycerol backbone. PA is then transferred to the inner mitochondrial membrane to continue cardiolipin synthesis. Fourth, magnesium-dependent phosphatidate cytidylyltransferase catalyzes the conversion of PA into CDP-diacylglycerol. Fifth, CDP-diacylglycerol--glycerol-3-phosphate 3-phosphatidyltransferase synthesizes phosphatidylglycerophosphate (PGP). Sixth, phosphatidylglycerophosphatase and protein-tyrosine phosphatase dephosphorylates PGP to form phosphatidylglycerol (PG). Last, cardiolipin synthase catalyzes the synthesis of cardiolipin by transferring a phosphatidyl group from a second CDP-diacylglycerol to PG. It requires a divalent metal cation cofactor.

## Reactions among these elements
1. Dihydroxyacetone phosphate + NADH => Glycerol 3-phosphate + NAD; catalysed by Glycerol-3-phosphate dehydrogenase [NAD(+)], cytoplasmic (Gpd1)
2. Oleoyl-CoA + Glycerol 3-phosphate => Coenzyme A + LysoPA(18:1(9Z)/0:0); catalysed by Glycerol-3-phosphate acyltransferase (Gpam), glycerol-3-phosphate acyltransferase
3. LysoPA(18:1(9Z)/0:0) + Linoleoyl-CoA => PA(18:1(9Z)/18:2(9Z,12Z)) + Coenzyme A; catalysed by 1-Acyl-sn-glycerol-3-phosphate acyltransferase epsilon (Agpat5)
4. Cytidine triphosphate + PA(18:1(9Z)/18:2(9Z,12Z)) => Pyrophosphate + CDP-DG(18:1(9Z)/18:2(9Z,12Z)); catalysed by Phosphatidate cytidylyltransferase 2 (Cds2)
5. CDP-DG(18:1(9Z)/18:2(9Z,12Z)) + Glycerol 3-phosphate => PGP(18:1(9Z)/18:2(9Z,12Z)) + Cytidine monophosphate; catalysed by CDP-diacylglycerol--glycerol-3-phosphate 3-phosphatidyltransferase, mitochondrial (Pgs1)

## Proteins
Glycerol-3-phosphate dehydrogenase [NAD(+)], cytoplasmic (Gpd1, P13707); Glycerol-3-phosphate dehydrogenase [NAD(+)], cytoplasmic (Gpd1, Q5DTS5); 1-Acyl-sn-glycerol-3-phosphate acyltransferase epsilon (Agpat5, Q9D1E8); 1-acyl-sn-glycerol-3-phosphate acyltransferase epsilon (Agpat5, Q8CGN6); Phosphatidate cytidylyltransferase 2 (Cds2, Q99L43); Phosphatidate cytidylyltransferase 2 (Cds2, Q6NSU1); CDP-diacylglycerol--glycerol-3-phosphate 3-phosphatidyltransferase, mitochondrial (Pgs1, Q8BHF7); CDP-diacylglycerol--glycerol-3-phosphate 3-phosphatidyltransferase, mitochondrial (Pgs1, Q8R4R7); Phosphatidylglycerophosphatase and protein-tyrosine phosphatase 1 (Ptpmt1, Q66GT5); Phosphatidylglycerophosphatase and protein-tyrosine phosphatase 1 (Ptpmt1, Q9D622); Glycerol-3-phosphate acyltransferase; Cardiolipin synthase

## Genes in the diagram
Gpam, Crls1

## Metabolites
CDP-DG(18:1(9Z)/18:2(9Z,12Z)); Coenzyme A; Cytidine monophosphate; Cytidine triphosphate; Dihydroxyacetone phosphate; Glycerol 3-phosphate; Hydrogen Ion; Linoleoyl-CoA; LysoPA(18:1(9Z)/0:0); NAD; NADH; Oleoyl-CoA; PA(18:1(9Z)/18:2(9Z,12Z)); PG(16:0/16:0); PGP(18:1(9Z)/18:2(9Z,12Z)); Phosphate; Pyrophosphate; Water

## References
PMID 3027100, PMID 3755721, PMID 3015943, PMID 1721057, PMID 16682971, PMID 16141072